De Novo Triacylglycerol Biosynthesis TG(14:1(9Z)/20:3(5Z,8Z,11Z)/14:1(9Z)) (PW172203)

Organism: Rattus norvegicus
Category: Metabolic
Propagated by homology from PW021754

Description
A triglyceride (TG, triacylglycerol, TAG, or triacylglyceride) is an ester derived from glycerol and three fatty acids. Triglycerides are the main constituents of body fat in humans and other animals, as well as vegetable fat. They are also present in the blood to enable the bidirectional transference of adipose fat and blood glucose from the liver, and are a major component of human skin oils. (Wikipedia) De novo biosynthesis of triglycerides is also known as the phosphatidic acid pathway, and it is mainly associated with the liver and adipose tissue. All membrane-localized enzymes are coloured dark green in the image. First, dihydroxyacetone phosphate (or glycerone phosphate) from glycolysis is used by the cytosolic enzyme glycerol-3-phosphate dehydrogenase [NAD(+)] to synthesize sn-glycerol 3-phosphate. Second, the mitochondrial outer membrane enzyme glycerol-3-phosphate acyltransferase esterifies an acyl-group to the sn-1 position of sn-glycerol 3-phosphate to form 1-acyl-sn-glycerol 3-phosphate (lysophosphatidic acid or LPA). The next three steps are localized to the endoplasmic reticulum membrane. The enzyme 1-acyl-sn-glycerol-3-phosphate acyltransferase converts LPA into phosphatidic acid (1,2-diacyl-sn-glycerol 3-phosphate) by esterifying an acyl-group to the sn-2 position of the glycerol backbone. Next, magnesium-dependent phosphatidate phosphatase catalyzes the conversion of phosphatidic acid into diacylglycerol. Last, the enzyme diacylglycerol O-acyltransferase synthesizes triacylglycerol from diacylglycerol and a fatty acyl-CoA.

Proteins
Glycerol-3-phosphate dehydrogenase [NAD(+)], cytoplasmic (Gpd1, Q5I0F4)

Metabolites
Coenzyme A; DG(14:1(9Z)/20:3(5Z,8Z,11Z)/0:0); Dihydroxyacetone phosphate; Glycerol 3-phosphate; Hydrogen Ion; LysoPA(14:1(9Z)/0:0); Meadoyl-CoA; Myristoleoyl-CoA; NAD; NADH; PA(14:1(9Z)/20:3(5Z,8Z,11Z)); Phosphate; TG(14:1(9Z)/20:3(5Z,8Z,11Z)/14:1(9Z)); Water

Reactions among these elements
1. Dihydroxyacetone phosphate + NADH => Glycerol 3-phosphate + NAD; enzyme: Glycerol-3-phosphate dehydrogenase [NAD(+)], cytoplasmic
2. Myristoleoyl-CoA + Glycerol 3-phosphate => Coenzyme A + LysoPA(14:1(9Z)/0:0); enzyme: Glycerol-3-phosphate acyltransferase (Gpat2)
3. LysoPA(14:1(9Z)/0:0) + Meadoyl-CoA => Coenzyme A + PA(14:1(9Z)/20:3(5Z,8Z,11Z)); enzyme: 1-Acyl-sn-glycerol-3-phosphate acyltransferase
4. PA(14:1(9Z)/20:3(5Z,8Z,11Z)) + Water => DG(14:1(9Z)/20:3(5Z,8Z,11Z)/0:0) + Phosphate; enzyme: Phosphatidate phosphatase
5. DG(14:1(9Z)/20:3(5Z,8Z,11Z)/0:0) + Myristoleoyl-CoA => TG(14:1(9Z)/20:3(5Z,8Z,11Z)/14:1(9Z)) + Coenzyme A; enzyme: Diacylglycerol O-acyltransferase